One subsystem of AGORA2 Enterococcus faecium E1392, a genome-scale metabolic model of Enterococcus faecium E1392, version 2.01: 101 reactions and 6 genes.

- 2-methylpropionyl-ACP,isobutyryl-ACP + H+ + Malonyl-[acyl-carrier protein] -> 4-methyl-3-oxo-pentanoyl-ACP + acyl carrier protein + CO2 in the cytosol. 2-methylpropionyl-ACPmalonyl-[acyl-carrier-protein] C-acyltransferase (decarboxylating) (EC 2.3.1.41), encoded by OI1_RS22055 and OI1_RS22075.
- 4-methyl-3-oxo-pentanoyl-ACP + H+ + NADPH <-> 4-methyl-3-hydroxy-pentanoyl-ACP + NADP+ in the cytosol. 4-methyl-3-oxo-pentanoyl-ACPNADP+ oxidoreductase (EC 1.1.1.100), encoded by OI1_RS22060 or OI1_RS14705.
- 3-methylbutanoyl-ACP,isovaleryl-ACP + H+ + Malonyl-[acyl-carrier protein] -> 5-methyl-3-oxo-hexanoyl-ACP + acyl carrier protein + CO2 in the cytosol. 3-methylbutanoyl-ACPmalonyl-[acyl-carrier-protein] C-acyltransferase (decarboxylating) (EC 2.3.1.41), encoded by OI1_RS22055 and OI1_RS22075.
- 5-methyl-3-oxo-hexanoyl-ACP + H+ + NADPH <-> 5-methyl-3-hydroxy-hexanoyl-ACP + NADP+ in the cytosol. 5-methyl-3-oxo-hexanoyl-ACPNADP+ oxidoreductase (EC 1.1.1.100), encoded by OI1_RS14705 or OI1_RS22060.
- 5-methyl-3-hydroxy-hexanoyl-ACP -> 5-methyl-trans-hex-2-enoyl-ACP + H2O in the cytosol. 5-methyl-3-hydroxy-hexanoyl-ACP hydro-lyase (EC 4.2.1.59), no gene assigned.
- 5-methyl-trans-hex-2-enoyl-ACP + H+ + NADH -> 5-methyl-hexanoyl-ACP + NAD+ in the cytosol. 5-methyl-trans-hex-2-enoyl-ACPNAD+ oxidoreductase (A-specific) (EC 1.3.1.9), encoded by OI1_RS08450.
- 5-methyl-hexanoyl-ACP + H+ + Malonyl-[acyl-carrier protein] -> 7-methyl-3-oxo-octanoyl-ACP + acyl carrier protein + CO2 in the cytosol. 5-methyl-hexanoyl-ACPmalonyl-[acyl-carrier-protein] C-acyltransferase (decarboxylating) (EC 2.3.1.41), encoded by OI1_RS22055 and OI1_RS22075.
- 7-methyl-3-oxo-octanoyl-ACP + H+ + NADPH <-> 7-methyl-3-hydroxy-octanoyl-ACP + NADP+ in the cytosol. 7-methyl-3-oxo-octanoyl-ACPNADP+ oxidoreductase (EC 1.1.1.100), encoded by OI1_RS22060 or OI1_RS14705.
- 7-methyl-3-hydroxy-octanoyl-ACP -> 7-methyl-trans-oct-2-enoyl-ACP + H2O in the cytosol. 7-methyl-3-hydroxy-octanoyl-ACP hydro-lyase (EC 4.2.1.59), no gene assigned.
- 7-methyl-trans-oct-2-enoyl-ACP + H+ + NADH -> 7-methyl-octanoyl-ACP + NAD+ in the cytosol. 7-methyl-trans-oct-2-enoyl-ACPNAD+ oxidoreductase (A-specific) (EC 1.3.1.9), encoded by OI1_RS08450.
- 7-methyl-octanoyl-ACP + H+ + Malonyl-[acyl-carrier protein] -> 9-methyl-3-oxo-decanoyl-ACP + acyl carrier protein + CO2 in the cytosol. 7-methyl-octanoyl-ACPmalonyl-[acyl-carrier-protein] C-acyltransferase (decarboxylating) (EC 2.3.1.41), encoded by OI1_RS22055 and OI1_RS22075.
- 9-methyl-3-oxo-decanoyl-ACP + H+ + NADPH <-> 9-methyl-3-hydroxy-decanoyl-ACP + NADP+ in the cytosol. 9-methyl-3-oxo-decanoyl-ACPNADP+ oxidoreductase (EC 1.1.1.100), encoded by OI1_RS14705 or OI1_RS22060.
- 9-methyl-3-hydroxy-decanoyl-ACP -> 9-methyl-trans-dec-2-enoyl-ACP + H2O in the cytosol. 9-methyl-3-hydroxy-decanoyl-ACP hydro-lyase (EC 4.2.1.59), no gene assigned.
- 9-methyl-trans-dec-2-enoyl-ACP + H+ + NADH -> 9-methyl-decanoyl-ACP + NAD+ in the cytosol. 9-methyl-trans-dec-2-enoyl-ACPNAD+ oxidoreductase (A-specific) (EC 1.3.1.9), encoded by OI1_RS08450.
- 9-methyl-decanoyl-ACP + H+ + Malonyl-[acyl-carrier protein] -> 11-methyl-3-oxo-dodecanoyl-ACP + acyl carrier protein + CO2 in the cytosol. 9-methyl-decanoyl-ACPmalonyl-[acyl-carrier-protein] C-acyltransferase (decarboxylating) (EC 2.3.1.41), encoded by OI1_RS22075 and OI1_RS22055.
- 11-methyl-3-oxo-dodecanoyl-ACP + H+ + NADPH <-> 11-methyl-3-hydroxy-dodecanoyl-ACP + NADP+ in the cytosol. 11-methyl-3-oxo-dodecanoyl-ACPNADP+ oxidoreductase (EC 1.1.1.100), encoded by OI1_RS14705 or OI1_RS22060.
- 11-methyl-3-hydroxy-dodecanoyl-ACP -> 11-methyl-trans-dodec-2-enoyl-ACP + H2O in the cytosol. 11-methyl-3-hydroxy-dodecanoyl-ACP hydro-lyase (EC 4.2.1.59), no gene assigned.
- 11-methyl-trans-dodec-2-enoyl-ACP + H+ + NADH -> 11-methyl-dodecanoyl-ACP + NAD+ in the cytosol. 11-methyl-trans-dodec-2-enoyl-ACPNAD+ oxidoreductase (A-specific) (EC 1.3.1.9), encoded by OI1_RS08450.
- 11-methyl-dodecanoyl-ACP + H+ + Malonyl-[acyl-carrier protein] -> 13-methyl-3-oxo-tetra-decanoyl-ACP + acyl carrier protein + CO2 in the cytosol. 11-methyl-dodecanoyl-ACPmalonyl-[acyl-carrier-protein] C-acyltransferase (decarboxylating) (EC 2.3.1.41), encoded by OI1_RS22075 and OI1_RS22055.
- 13-methyl-3-oxo-tetra-decanoyl-ACP + H+ + NADPH <-> 13-methyl-3-hydroxy-tetra-decanoyl-ACP + NADP+ in the cytosol. 13-methyl-3-oxo-tetra-decanoyl-ACPNADP+ oxidoreductase (EC 1.1.1.100), encoded by OI1_RS14705 or OI1_RS22060.
- 13-methyl-3-hydroxy-tetra-decanoyl-ACP -> 13-methyl-trans-tetra-dec-2-enoyl-ACP + H2O in the cytosol. 13-methyl-3-hydroxy-tetra-decanoyl-ACP hydro-lyase (EC 4.2.1.59), no gene assigned.
- 13-methyl-trans-tetra-dec-2-enoyl-ACP + H+ + NADH -> 13-methyl-tetra-decanoyl-ACP + NAD+ in the cytosol. 13-methyl-trans-tetra-dec-2-enoyl-ACPNAD+ oxidoreductase (A-specific) (EC 1.3.1.9), encoded by OI1_RS08450.
- 13-methyl-tetra-decanoyl-ACP + H+ + Malonyl-[acyl-carrier protein] -> 15-methyl-3-oxo-hexa-decanoyl-ACP + acyl carrier protein + CO2 in the cytosol. 13-methyl-tetra-decanoyl-ACPmalonyl-[acyl-carrier-protein] C-acyltransferase (decarboxylating) (EC 2.3.1.41), encoded by OI1_RS22075 and OI1_RS22055.
- 15-methyl-3-oxo-hexa-decanoyl-ACP + H+ + NADPH <-> 15-methyl-3-hydroxy-hexa-decanoyl-ACP + NADP+ in the cytosol. 15-methyl-3-oxo-hexa-decanoyl-ACPNADP+ oxidoreductase (EC 1.1.1.100), encoded by OI1_RS14705 or OI1_RS22060.
- 15-methyl-3-hydroxy-hexa-decanoyl-ACP -> 15-methyl-trans-hexa-dec-2-enoyl-ACP + H2O in the cytosol. 15-methyl-3-hydroxy-hexa-decanoyl-ACP hydro-lyase (EC 4.2.1.59), no gene assigned.
- 15-methyl-trans-hexa-dec-2-enoyl-ACP + H+ + NADH -> 15-methyl-hexa-decanoyl-ACP + NAD+ in the cytosol. 15-methyl-trans-hexa-dec-2-enoyl-ACPNAD+ oxidoreductase (A-specific) (EC 1.3.1.9), encoded by OI1_RS08450.
- 2-methylbutanoyl-ACP,2-methylbutyryl-ACP + H+ + Malonyl-[acyl-carrier protein] -> 4-methyl-3-oxo-hexanoyl-ACP + acyl carrier protein + CO2 in the cytosol. 4-methyl-3-oxo-hexanoyl-ACPmalonyl-[acyl-carrier-protein] C-acyltransferase (decarboxylating) (EC 2.3.1.41), encoded by OI1_RS22055 and OI1_RS22075.
- 4-methyl-3-oxo-hexanoyl-ACP + H+ + NADPH <-> 4-methyl-3-hydroxy-hexanoyl-ACP + NADP+ in the cytosol. 4-methyl-3-oxo-hexanoyl-ACPNADP+ oxidoreductase (EC 1.1.1.100), encoded by OI1_RS22060 or OI1_RS14705.
- 4-methyl-3-hydroxy-hexanoyl-ACP -> 4-methyl-trans-hex-2-enoyl-ACP + H2O in the cytosol. 4-methyl-3-hydroxy-hexanoyl-ACP hydro-lyase (EC 4.2.1.59), no gene assigned.
- 4-methyl-trans-hex-2-enoyl-ACP + H+ + NADH -> 4-methyl-hexanoyl-ACP + NAD+ in the cytosol. 4-methyl-trans-hex-2-enoyl-ACPNAD+ oxidoreductase (A-specific) (EC 1.3.1.9), encoded by OI1_RS08450.
- 4-methyl-hexanoyl-ACP + H+ + Malonyl-[acyl-carrier protein] -> 6-methyl-3-oxo-octanoyl-ACP + acyl carrier protein + CO2 in the cytosol. 4-methyl-hexanoyl-ACPmalonyl-[acyl-carrier-protein] C-acyltransferase (decarboxylating) (EC 2.3.1.41), encoded by OI1_RS22075 and OI1_RS22055.
- 6-methyl-3-oxo-octanoyl-ACP + H+ + NADPH <-> 6-methyl-3-hydroxy-octanoyl-ACP + NADP+ in the cytosol. 6-methyl-3-oxo-octanoyl-ACPNADP+ oxidoreductase (EC 1.1.1.100), encoded by OI1_RS14705 or OI1_RS22060.
- 6-methyl-3-hydroxy-octanoyl-ACP -> 6-methyl-trans-oct-2-enoyl-ACP + H2O in the cytosol. 6-methyl-3-hydroxy-octanoyl-ACP hydro-lyase (EC 4.2.1.59), no gene assigned.
- 6-methyl-trans-oct-2-enoyl-ACP + H+ + NADH -> 6-methyl-octanoyl-ACP + NAD+ in the cytosol. 6-methyl-trans-oct-2-enoyl-ACPNAD+ oxidoreductase (A-specific) (EC 1.3.1.9), encoded by OI1_RS08450.
- 6-methyl-octanoyl-ACP + H+ + Malonyl-[acyl-carrier protein] -> 8-methyl-3-oxo-decanoyl-ACP + acyl carrier protein + CO2 in the cytosol. 6-methyl-octanoyl-ACPmalonyl-[acyl-carrier-protein] C-acyltransferase (decarboxylating) (EC 2.3.1.41), encoded by OI1_RS22055 and OI1_RS22075.
- 8-methyl-3-oxo-decanoyl-ACP + H+ + NADPH <-> 8-methyl-3-hydroxy-decanoyl-ACP + NADP+ in the cytosol. 8-methyl-3-oxo-decanoyl-ACPNADP+ oxidoreductase (EC 1.1.1.100), encoded by OI1_RS14705 or OI1_RS22060.
- 8-methyl-3-hydroxy-decanoyl-ACP -> 8-methyl-trans-dec-2-enoyl-ACP + H2O in the cytosol. 8-methyl-3-hydroxy-decanoyl-ACP hydro-lyase (EC 4.2.1.59), no gene assigned.
- 8-methyl-trans-dec-2-enoyl-ACP + H+ + NADH -> 8-methyl-decanoyl-ACP + NAD+ in the cytosol. 8-methyl-trans-dec-2-enoyl-ACPNAD+ oxidoreductase (A-specific) (EC 1.3.1.9), encoded by OI1_RS08450.
- 8-methyl-decanoyl-ACP + H+ + Malonyl-[acyl-carrier protein] -> 10-methyl-3-oxo-dodecanoyl-ACP + acyl carrier protein + CO2 in the cytosol. 8-methyl-decanoyl-ACPmalonyl-[acyl-carrier-protein] C-acyltransferase (decarboxylating) (EC 2.3.1.41), encoded by OI1_RS22055 and OI1_RS22075.
- 10-methyl-3-oxo-dodecanoyl-ACP + H+ + NADPH <-> 10-methyl-3-hydroxy-dodecanoyl-ACP + NADP+ in the cytosol. 10-methyl-3-oxo-dodecanoyl-ACPNADP+ oxidoreductase (EC 1.1.1.100), encoded by OI1_RS14705 or OI1_RS22060.
- 10-methyl-3-hydroxy-dodecanoyl-ACP -> 10-methyl-trans-dodec-2-enoyl-ACP + H2O in the cytosol. 10-methyl-3-hydroxy-dodecanoyl-ACP hydro-lyase (EC 4.2.1.59), no gene assigned.
- 10-methyl-trans-dodec-2-enoyl-ACP + H+ + NADH -> 10-methyl-dodecanoyl-ACP + NAD+ in the cytosol. 10-methyl-trans-dodec-2-enoyl-ACPNAD+ oxidoreductase (A-specific) (EC 1.3.1.9), encoded by OI1_RS08450.
- 10-methyl-dodecanoyl-ACP + H+ + Malonyl-[acyl-carrier protein] -> 12-methyl-3-oxo-tetra-decanoyl-ACP + acyl carrier protein + CO2 in the cytosol. 10-methyl-dodecanoyl-ACPmalonyl-[acyl-carrier-protein] C-acyltransferase (decarboxylating) (EC 2.3.1.41), encoded by OI1_RS22055 and OI1_RS22075.
- 12-methyl-3-oxo-tetra-decanoyl-ACP + H+ + NADPH <-> 12-methyl-3-hydroxy-tetra-decanoyl-ACP + NADP+ in the cytosol. 12-methyl-3-oxo-tetra-decanoyl-ACPNADP+ oxidoreductase (EC 1.1.1.100), encoded by OI1_RS14705 or OI1_RS22060.
- 12-methyl-3-hydroxy-tetra-decanoyl-ACP -> 12-methyl-trans-tetra-dec-2-enoyl-ACP + H2O in the cytosol. 12-methyl-3-hydroxy-tetra-decanoyl-ACP hydro-lyase (EC 4.2.1.59), no gene assigned.
- 12-methyl-trans-tetra-dec-2-enoyl-ACP + H+ + NADH -> 12-methyl-tetra-decanoyl-ACP + NAD+ in the cytosol. 12-methyl-trans-tetra-dec-2-enoyl-ACPNAD+ oxidoreductase (A-specific) (EC 1.3.1.9), encoded by OI1_RS08450.
- 12-methyl-tetra-decanoyl-ACP + H+ + Malonyl-[acyl-carrier protein] -> 14-methyl-3-oxo-hexa-decanoyl-ACP + acyl carrier protein + CO2 in the cytosol. 12-methyl-tetra-decanoyl-ACPmalonyl-[acyl-carrier-protein] C-acyltransferase (decarboxylating) (EC 2.3.1.41), encoded by OI1_RS22055 and OI1_RS22075.
- 14-methyl-3-oxo-hexa-decanoyl-ACP + H+ + NADPH <-> 14-methyl-3-hydroxy-hexa-decanoyl-ACP + NADP+ in the cytosol. 14-methyl-3-oxo-hexa-decanoyl-ACPNADP+ oxidoreductase (EC 1.1.1.100), encoded by OI1_RS22060 or OI1_RS14705.
- 14-methyl-3-hydroxy-hexa-decanoyl-ACP -> 14-methyl-trans-hexa-dec-2-enoyl-ACP + H2O in the cytosol. 14-methyl-3-hydroxy-hexa-decanoyl-ACP hydro-lyase (EC 4.2.1.59), no gene assigned.
- 14-methyl-trans-hexa-dec-2-enoyl-ACP + H+ + NADH -> 14-methyl-hexa-decanoyl-ACP + NAD+ in the cytosol. 14-methyl-trans-hexa-dec-2-enoyl-ACPNAD+ oxidoreductase (A-specific) (EC 1.3.1.9), encoded by OI1_RS08450.
- H+ + NADH + trans-Dec-2-enoyl-[acyl-carrier protein] -> Decanoyl-ACP (n-C10:0ACP) + NAD+ in the cytosol. enoyl-[acyl-carrier-protein] reductase (NADH) (n-C10:0) (EC 1.3.1.9), encoded by OI1_RS08450.
- Decanoyl-ACP (n-C10:0ACP) + H+ + Malonyl-[acyl-carrier protein] -> 3-Oxododecanoyl-[acyl-carrier protein] + acyl carrier protein + CO2 in the cytosol. 3-oxoacyl-[acyl-carrier-protein] synthase (n-C12:0) (EC 2.3.1.41), encoded by OI1_RS22055 and OI1_RS22075.
- 3-Oxododecanoyl-[acyl-carrier protein] + H+ + NADPH <-> (R)-3-Hydroxydodecanoyl-[acyl-carrier protein] + NADP+ in the cytosol. 3-oxoacyl-[acyl-carrier-protein] reductase (n-C12:0) (EC 1.1.1.100), encoded by OI1_RS22060 or OI1_RS14705.
- 10-methyl-trans-undec-2-enoyl-ACP + H+ + NADH -> 10-methyl-undecanoyl-ACP + NAD+ in the cytosol. 10-methyl-trans-undec-2-enoyl-ACPNAD+ oxidoreductase (A-specific) (EC 1.3.1.9), encoded by OI1_RS08450.
- 10-methyl-undecanoyl-ACP + H+ + Malonyl-[acyl-carrier protein] -> 12-methyl-3-oxo-tridecanoyl-ACP + acyl carrier protein + CO2 in the cytosol. 10-methyl-undecanoyl-ACPmalonyl-[acyl-carrier-protein] C-acyltransferase (decarboxylating) (EC 2.3.1.41), encoded by OI1_RS22055 and OI1_RS22075.
- 12-methyl-3-oxo-tridecanoyl-ACP + H+ + NADPH <-> 12-methyl-3-hydroxy-tridecanoyl-ACP + NADP+ in the cytosol. 12-methyl-3-oxo-tridecanoyl-ACPNADP+ oxidoreductase (EC 1.1.1.100), encoded by OI1_RS14705 or OI1_RS22060.
- H+ + NADH + trans-Dodec-2-enoyl-[acyl-carrier protein] -> Dodecanoyl-ACP (n-C12:0ACP) + NAD+ in the cytosol. enoyl-[acyl-carrier-protein] reductase (NADH) (n-C12:0) (EC 1.3.1.9), encoded by OI1_RS08450.
- Dodecanoyl-ACP (n-C12:0ACP) + H+ + Malonyl-[acyl-carrier protein] -> 3-Oxotetradecanoyl-[acyl-carrier protein] + acyl carrier protein + CO2 in the cytosol. 3-oxoacyl-[acyl-carrier-protein] synthase (n-C14:0) (EC 2.3.1.41), encoded by OI1_RS22075 and OI1_RS22055.
- 3-Oxotetradecanoyl-[acyl-carrier protein] + H+ + NADPH <-> (R)-3-Hydroxytetradecanoyl-[acyl-carrier protein] + NADP+ in the cytosol. 3-oxoacyl-[acyl-carrier-protein] reductase (n-C14:0) (EC 1.1.1.100), encoded by OI1_RS14705 or OI1_RS22060.
- 12-methyl-trans-tridec-2-enoyl-ACP + H+ + NADH -> 12-methyl-tridecanoyl-ACP + NAD+ in the cytosol. 12-methyl-trans-tridec-2-enoyl-ACPNAD+ oxidoreductase (A-specific) (EC 1.3.1.9), encoded by OI1_RS08450.
- 12-methyl-tridecanoyl-ACP + H+ + Malonyl-[acyl-carrier protein] -> 14-methyl-3-oxo-pentadecanoyl-ACP + acyl carrier protein + CO2 in the cytosol. 12-methyl-tridecanoyl-ACPmalonyl-[acyl-carrier-protein] C-acyltransferase (decarboxylating) (EC 2.3.1.41), encoded by OI1_RS22075 and OI1_RS22055.
- 14-methyl-3-oxo-pentadecanoyl-ACP + H+ + NADPH <-> 14-methyl-3-hydroxy-pentadecanoyl-ACP + NADP+ in the cytosol. 14-methyl-3-oxo-pentadecanoyl-ACPNADP+ oxidoreductase (EC 1.1.1.100), encoded by OI1_RS22060 or OI1_RS14705.
- H+ + NADH + trans-Tetradec-2-enoyl-[acyl-carrier protein] -> Myristoyl-ACP (n-C14:0ACP) + NAD+ in the cytosol. enoyl-[acyl-carrier-protein] reductase (NADH) (n-C14:0) (EC 1.3.1.9), encoded by OI1_RS08450.
- H+ + Malonyl-[acyl-carrier protein] + Myristoyl-ACP (n-C14:0ACP) -> 3-Oxohexadecanoyl-[acyl-carrier protein] + acyl carrier protein + CO2 in the cytosol. 3-oxoacyl-[acyl-carrier-protein] synthase (n-C16:0) (EC 2.3.1.41), encoded by OI1_RS22075 and OI1_RS22055.
- 3-Oxohexadecanoyl-[acyl-carrier protein] + H+ + NADPH <-> R-3-hydroxypalmitoyl-[acyl-carrier protein] + NADP+ in the cytosol. 3-oxoacyl-[acyl-carrier-protein] reductase (n-C16:0) (EC 1.1.1.100), encoded by OI1_RS22060 or OI1_RS14705.
- 14-methyl-trans-pentadec-2-enoyl-ACP + H+ + NADH -> 14-methyl-pentadecanoyl-ACP + NAD+ in the cytosol. 14-methyl-trans-pentadec-2-enoyl-ACPNAD+ oxidoreductase (A-specific) (EC 1.3.1.9), encoded by OI1_RS08450.
- H+ + NADH + trans-Hexadec-2-enoyl-[acyl-carrier protein] -> NAD+ + Palmitoyl-ACP (n-C16:0ACP) in the cytosol. enoyl-[acyl-carrier-protein] reductase (NADH) (n-C16:0) (EC 1.3.1.9), encoded by OI1_RS08450.
- H+ + Malonyl-[acyl-carrier protein] + Palmitoyl-ACP (n-C16:0ACP) -> 3-Oxooctadecanoyl-[acyl-carrier protein] + acyl carrier protein + CO2 in the cytosol. 3-oxoacyl-[acyl-carrier-protein] synthase (n-C18:0) (EC 2.3.1.41), encoded by OI1_RS22075 and OI1_RS22055.
- 3-Oxooctadecanoyl-[acyl-carrier protein] + H+ + NADPH <-> (R)-3-Hydroxyoctadecanoyl-[acyl-carrier protein] + NADP+ in the cytosol. 3-oxoacyl-[acyl-carrier-protein] reductase (n-C18:0) (EC 1.1.1.100), encoded by OI1_RS22060 or OI1_RS14705.
- H+ + NADH + trans-octadec-2-enoyl-[acyl-carrier protein] -> NAD+ + Octadecanoyl-ACP (n-C18:0ACP) in the cytosol. enoyl-[acyl-carrier-protein] reductase (NADH) (n-C18:0) (EC 1.3.1.9), encoded by OI1_RS08450.
- But-2-enoyl-[acyl-carrier protein] + H+ + NADH -> Butyryl-ACP (n-C4:0ACP) + NAD+ in the cytosol. enoyl-[acyl-carrier-protein] reductase (NADH) (n-C4:0) (EC 1.3.1.9), encoded by OI1_RS08450.
- Butyryl-ACP (n-C4:0ACP) + H+ + Malonyl-[acyl-carrier protein] -> 3-Oxohexanoyl-[acyl-carrier protein] + acyl carrier protein + CO2 in the cytosol. 3-oxoacyl-[acyl-carrier-protein] synthase (n-C6:0) (EC 2.3.1.41), encoded by OI1_RS22055 and OI1_RS22075.
- 3-Oxohexanoyl-[acyl-carrier protein] + H+ + NADPH <-> (R)-3-Hydroxyhexanoyl-[acyl-carrier protein] + NADP+ in the cytosol. 3-oxoacyl-[acyl-carrier-protein] reductase (n-C6:0) (EC 1.1.1.100), encoded by OI1_RS14705 or OI1_RS22060.
- 4-methyl-trans-pent-2-enoyl-ACP + H+ + NADH -> 4-methyl-pentanoyl-ACP + NAD+ in the cytosol. 4-methyl-trans-pent-2-enoyl-ACPNAD+ oxidoreductase (A-specific) (EC 1.3.1.9), encoded by OI1_RS08450.
- 4-methyl-pentanoyl-ACP + H+ + Malonyl-[acyl-carrier protein] -> 6-methyl-3-oxo-heptanoyl-ACP + acyl carrier protein + CO2 in the cytosol. 4-methyl-pentanoyl-ACPmalonyl-[acyl-carrier-protein] C-acyltransferase (decarboxylating) (EC 2.3.1.41), encoded by OI1_RS22075 and OI1_RS22055.
- 6-methyl-3-oxo-heptanoyl-ACP + H+ + NADPH <-> 6-methyl-3-hydroxy-heptanoyl-ACP + NADP+ in the cytosol. 6-methyl-3-oxo-heptanoyl-ACPNADP+ oxidoreductase (EC 1.1.1.100), encoded by OI1_RS14705 or OI1_RS22060.
- H+ + NADH + trans-Hex-2-enoyl-[acyl-carrier protein] -> Hexanoyl-ACP (n-C6:0ACP) + NAD+ in the cytosol. enoyl-[acyl-carrier-protein] reductase (NADH) (n-C6:0) (EC 1.3.1.9), encoded by OI1_RS08450.
- H+ + Hexanoyl-ACP (n-C6:0ACP) + Malonyl-[acyl-carrier protein] -> 3-Oxooctanoyl-[acyl-carrier protein] + acyl carrier protein + CO2 in the cytosol. 3-oxoacyl-[acyl-carrier-protein] synthase (n-C8:0) (EC 2.3.1.41), encoded by OI1_RS22075 and OI1_RS22055.
- 3-Oxooctanoyl-[acyl-carrier protein] + H+ + NADPH <-> (R)-3-Hydroxyoctanoyl-[acyl-carrier protein] + NADP+ in the cytosol. 3-oxoacyl-[acyl-carrier-protein] reductase (n-C8:0) (EC 1.1.1.100), encoded by OI1_RS22060 or OI1_RS14705.
- 6-methyl-trans-hept-2-enoyl-ACP + H+ + NADH -> 6-methyl-heptanoyl-ACP + NAD+ in the cytosol. 6-methyl-trans-hept-2-enoyl-ACPNAD+ oxidoreductase (A-specific) (EC 1.3.1.9), encoded by OI1_RS08450.
- 6-methyl-heptanoyl-ACP + H+ + Malonyl-[acyl-carrier protein] -> 8-methyl-3-oxo-nonanoyl-ACP + acyl carrier protein + CO2 in the cytosol. 6-methyl-heptanoyl-ACPmalonyl-[acyl-carrier-protein] C-acyltransferase (decarboxylating) (EC 2.3.1.41), encoded by OI1_RS22055 and OI1_RS22075.
- 8-methyl-3-oxo-nonanoyl-ACP + H+ + NADPH <-> 8-methyl-3-hydroxy-nonanoyl-ACP + NADP+ in the cytosol. 8-methyl-3-oxo-nonanoyl-ACPNADP+ oxidoreductase (EC 1.1.1.100), encoded by OI1_RS22060 or OI1_RS14705.
- H+ + NADH + trans-Oct-2-enoyl-[acyl-carrier protein] -> NAD+ + Octanoyl-ACP (n-C8:0ACP) in the cytosol. enoyl-[acyl-carrier-protein] reductase (NADH) (n-C8:0) (EC 1.3.1.9), encoded by OI1_RS08450.
- H+ + Malonyl-[acyl-carrier protein] + Octanoyl-ACP (n-C8:0ACP) -> 3-Oxodecanoyl-[acyl-carrier protein] + acyl carrier protein + CO2 in the cytosol. 3-oxoacyl-[acyl-carrier-protein] synthase (n-C10:0) (EC 2.3.1.41), encoded by OI1_RS22055 and OI1_RS22075.
- 3-Oxodecanoyl-[acyl-carrier protein] + H+ + NADPH <-> (R)-3-Hydroxydecanoyl-[acyl-carrier protein] + NADP+ in the cytosol. 3-oxoacyl-[acyl-carrier-protein] reductase (n-C10:0) (EC 1.1.1.100), encoded by OI1_RS22060 or OI1_RS14705.
- 8-methyl-trans-non-2-enoyl-ACP + H+ + NADH -> 8-methyl-nonanoyl-ACP + NAD+ in the cytosol. 8-methyl-trans-non-2-enoyl-ACPNAD+ oxidoreductase (A-specific) (EC 1.3.1.9), encoded by OI1_RS08450.
- 8-methyl-nonanoyl-ACP + H+ + Malonyl-[acyl-carrier protein] -> 10-methyl-3-oxo-undecanoyl-ACP + acyl carrier protein + CO2 in the cytosol. 8-methyl-nonanoyl-ACPmalonyl-[acyl-carrier-protein] C-acyltransferase (decarboxylating) (EC 2.3.1.41), encoded by OI1_RS22075 and OI1_RS22055.
- 10-methyl-3-oxo-undecanoyl-ACP + H+ + NADPH <-> 10-methyl-3-hydroxy-undecanoyl-ACP + NADP+ in the cytosol. 10-methyl-3-oxo-undecanoyl-ACPNADP+ oxidoreductase (EC 1.1.1.100), encoded by OI1_RS14705 or OI1_RS22060.
- ATP + CoA + tetradecanoate (n-C14:0) -> AMP + Diphosphate + Tetradecanoyl-CoA (n-C14:0CoA) in the cytosol. Fatty-Acid- Coenzyme A Ligase (Tetradecanoate) (EC 6.2.1.3), encoded by OI1_RS08945.
- ATP + CoA + Hexadecanoate (n-C16:0) -> AMP + Palmitoyl-CoA (n-C16:0CoA) + Diphosphate in the cytosol. C160 Fatty Acid Activation (EC 6.2.1.3), encoded by OI1_RS08945.
- ATP + CoA + Hexadecenoate (n-C16:1) <-> AMP + Hexadecenoyl-CoA (n-C16:1CoA) + Diphosphate in the cytosol. Fatty-Acid- Coenzyme A Ligase (Hexadecenoate), encoded by OI1_RS08945.
- ATP + CoA + octadecanoate (n-C18:0) -> AMP + Diphosphate + Stearoyl-CoA (n-C18:0CoA) in the cytosol. C180 Fatty Acid Activation (EC 6.2.1.3), encoded by OI1_RS08945.
- ATP + CoA + octadecenoate (n-C18:1) -> AMP + Octadecenoyl-CoA (n-C18:1CoA) + Diphosphate in the cytosol. C181 Fatty Acid Activation (EC 6.2.1.3), encoded by OI1_RS08945.
- ATP + CoA + Fatty acid (Anteiso-C15:0) <-> fa4coa,Anteiso-C15:0 CoA Anteisopentadecanoyl-CoA + AMP + Diphosphate in the cytosol. fatty-acid--CoA ligase (ANTEISO15) (EC 6.2.1.3), encoded by OI1_RS08945.
- ATP + CoA + Fatty acid (Anteiso-C17:0) <-> fa12coa,Anteiso-C17:0 CoA Anteisoheptadecanoyl-CoA + AMP + Diphosphate in the cytosol. fatty-acid--CoA ligase (ANTEISO17) (EC 6.2.1.3), encoded by OI1_RS08945.
- ATP + CoA + Fatty acid (Iso-C14:0) <-> AMP + fa1coa,Iso-C14:0 CoA Isotetradecanoyl-CoA + Diphosphate in the cytosol. fatty-acid--CoA ligase (ISO14) (EC 6.2.1.3), encoded by OI1_RS08945.
- ATP + CoA + Fatty acid (Iso-C15:0) <-> AMP + fa3coa,Iso-C15:0 CoA Isopentadecanoyl-CoA + Diphosphate in the cytosol. fatty-acid--CoA ligase (ISO15) (EC 6.2.1.3), encoded by OI1_RS08945.
- ATP + CoA + Fatty acid (iso-C16:0) <-> AMP + fa6coa,Iso-C16:0 CoA Isohexadecanoyl-CoA + Diphosphate in the cytosol. fatty-acid--CoA ligase (ISO16) (EC 6.2.1.3), encoded by OI1_RS08945.
- ATP + CoA + Fatty acid (Iso-C17:0) <-> AMP + fa11coa, Iso-C17:0 CoA Isoheptadecanoyl-CoA + Diphosphate in the cytosol. fatty-acid--CoA ligase (ISO17) (EC 6.2.1.3), encoded by OI1_RS08945.
- Acetyl-ACP + H+ + Malonyl-[acyl-carrier protein] -> acyl carrier protein + Acetoacetyl-ACP + CO2 in the cytosol. beta-ketoacyl-ACP synthase (EC 2.3.1.41), encoded by OI1_RS22055 and OI1_RS22075.
- Acetoacetyl-ACP + H+ + NADPH <-> (3R)-3-Hydroxyacyl-[acyl-carrier protein] + NADP+ in the cytosol. 3-oxoacyl-[acyl-carrier-protein] reductase (n-C4:0) (EC 1.1.1.100), encoded by OI1_RS22060 or OI1_RS14705.

Subsystem: Fatty acid synthesis